Glycerophospholipid metabolism in Lacticaseibacillus casei DSM 20011 = JCM 1134 = ATCC 393
Subsystem of Lactobacillus casei subsp. casei ATCC 393 (Tjmoutinho/Lactobacillus), a genome-scale metabolic model of Lacticaseibacillus casei DSM 20011 = JCM 1134 = ATCC 393. It holds 10 reactions and 8 genes.
The model file names no subsystems; reactions are grouped by the subsystem or pathway that their identifiers have in BiGG, VMH, KEGG or MetaCyc, so a group may be only a fragment of its pathway.

- H2O + Glycerophosphocholine -> H+ + Glycerol-3-phosphate + Choline in the cytosol. sn-Glycero-3-phosphocholine glycerophosphohydrolase (EC 3.1.4.2, 3.1.4.46), encoded by 219334_._4_._peg_._1672 or 219334_._4_._peg_._628.
- NADP + Glycerol-3-phosphate <-> NADPH + H+ + Glycerone-phosphate in the cytosol. sn-Glycerol-3-phosphate:NADP+ 2-oxidoreductase (EC 1.1.1.94), encoded by 219334_._4_._peg_._849 or 219334_._4_._peg_._849.
- NAD + Glycerol-3-phosphate <-> NADH + H+ + Glycerone-phosphate in the cytosol. sn-Glycerol-3-phosphate:NAD+ 2-oxidoreductase (EC 1.1.1.8, 1.1.1.94), encoded by 219334_._4_._peg_._849 or 219334_._4_._peg_._849.
- Glycerone-phosphate + Acyl-CoA <-> CoA + Acylglycerone phosphate in the cytosol. Acyl-CoA:glycerone-phosphate O-acyltransferase (EC 2.3.1.42), encoded by 219334_._4_._peg_._356.
- FAD + H+ + Glycerol-3-phosphate <-> Glycerone-phosphate + FADH2 in the cytosol. sn-Glycerol-3-phosphate:(acceptor) 2-oxidoreductase (EC 1.1.5.3, 1.1.99.5), encoded by 219334_._4_._peg_._471.
- H2O + Glycerophosphoethanolamine <-> H+ + Glycerol-3-phosphate + Aminoethanol in the cytosol. sn-Glycero-3-phosphoethanolamine glycerophosphohydrolase (EC 3.1.4.2, 3.1.4.46), encoded by 219334_._4_._peg_._1672 or 219334_._4_._peg_._628.
- CTP + Glycerol-3-phosphate -> PPi + CDPglycerol in the cytosol. CTP:sn-glycerol-3-phosphate cytidylyltransferase (EC 2.7.7.39), no gene assigned.
- Aminoethanol <-> NH3 + Acetaldehyde in the cytosol. ethanolamine ammonia-lyase (acetaldehyde-forming) (EC 4.3.1.7), encoded by 219334_._4_._peg_._1028.
- ATP + Choline <-> ADP + H+ + Phosphocholine in the cytosol. ATP:choline phosphotransferase (EC 2.7.1.32), encoded by 219334_._4_._peg_._1395.
- CTP + Phosphoethanolamine <-> PPi + CDPethanolamine in the cytosol. CTP:ethanolamine-phosphate cytidylyltransferase (EC 2.7.7.14), encoded by 219334_._4_._peg_._1609.

Genes: 219334_._4_._peg_._1028, 219334_._4_._peg_._849, 219334_._4_._peg_._1672, 219334_._4_._peg_._628, 219334_._4_._peg_._1609, 219334_._4_._peg_._1395, 219334_._4_._peg_._356, 219334_._4_._peg_._471